One subsystem of bin48.fa_assembly.RAST.mdl (vicru93/Community-scale-metabolic-modelling-in-AD), a genome-scale metabolic model of an organism or community that the file does not name: 3 reactions and 5 genes.
The model file names no subsystems; reactions are grouped by the subsystem or pathway that their identifiers have in BiGG, VMH, KEGG or MetaCyc, so a group may be only a fragment of its pathway.

- L-Alanine <=> D-Alanine in the cytosol. alanine racemase (EC 5.1.1.1), encoded by bin48.fa_assembly.RAST.CDS.1594.
- 2-Oxoglutarate + D-Alanine <=> Pyruvate + D-Glutamate in the cytosol. D-Alanine:2-oxoglutarate aminotransferase (EC 2.6.1.21), encoded by bin48.fa_assembly.RAST.CDS.781_mRNA and bin48.fa_assembly.RAST.CDS.781.
- ATP + 2 D-Alanine => ADP + Phosphate + H+ + Ala-Ala in the cytosol. D-AlanineD-Alanine ligase (ADP-forming) (EC 6.3.2.4), encoded by bin48.fa_assembly.RAST.CDS.1571 and bin48.fa_assembly.RAST.CDS.1571_mRNA.

Genes: bin48.fa_assembly.RAST.CDS.781_mRNA, bin48.fa_assembly.RAST.CDS.781, bin48.fa_assembly.RAST.CDS.1594, bin48.fa_assembly.RAST.CDS.1571, bin48.fa_assembly.RAST.CDS.1571_mRNA

Subsystem: D-Alanine metabolism